One subsystem of NP_bin_29_pep (JianfengLiu1/Biohydrogen_GEMs_iMeta), a genome-scale metabolic model of an organism or community that the file does not name: 4 reactions and 5 genes.
The model file names no subsystems; reactions are grouped by the subsystem or pathway that their identifiers have in BiGG, VMH, KEGG or MetaCyc, so a group may be only a fragment of its pathway.

- L-Malate + NAD+ => CO2 + NADH + Pyruvate in the cytosol. Malic enzyme (NAD) (EC 1.1.1.38, 1.1.1.39), encoded by NP_bin_29_GM000250.
- L-Malate + NADP+ => CO2 + NADPH + Pyruvate in the cytosol. Malic enzyme (NADP) (EC 1.1.1.40), encoded by NP_bin_29_GM000250.
- H2O + Diphosphate => H+ + 2 Phosphate in the cytosol. Inorganic diphosphatase (EC 3.6.1.1), encoded by NP_bin_29_GM000262 or NP_bin_29_GM000420 or NP_bin_29_GM000463 or NP_bin_29_GM001118.
- H2O + Inorganic triphosphate => H+ + Phosphate + Diphosphate in the cytosol. Inorganic triphosphatase (EC 3.6.1.25), encoded by NP_bin_29_GM000420 or NP_bin_29_GM000463.

Genes: NP_bin_29_GM000250, NP_bin_29_GM000262, NP_bin_29_GM000420, NP_bin_29_GM000463, NP_bin_29_GM001118

Subsystem: Anaplerotic Reactions